Tyrosine metabolism in Orientia tsutsugamushi (strain Ikeda)
Subsystem of Path2Models BMID000000141817, a genome-scale metabolic model of Orientia tsutsugamushi (strain Ikeda). It holds 3 reactions and 1 gene.
The model assigns no subsystems; reactions are grouped by the KEGG pathway of their KEGG reaction, so a group may be only a fragment of its pathway. Arrows are two-way because the pipeline did not curate directions.

1. L-tyrosine:2-oxoglutarate aminotransferase, EC 2.6.1.1, 2.6.1.5, 2.6.1.57, 2.6.1.9
   2-oxoglutarate + L-tyrosine zwitterion <=> 3-(4-hydroxyphenyl)pyruvate + L-glutamate  (intracellular)
   Genes: OTT_1170
   KEGG R00734

2. L-Tyrosine:oxygen oxidoreductase (deaminating), EC 1.4.3.2
   H(+) + H2O + dioxygen + L-tyrosine zwitterion <=> H(+) + NH4(+) + 3-(4-hydroxyphenyl)pyruvate + hydrogen peroxide  (intracellular)
   Genes: OTT_1170
   KEGG R00729

3. L-tyrosine:pyruvate aminotransferase, EC 2.6.1.58
   pyruvate + L-tyrosine zwitterion <=> 3-(4-hydroxyphenyl)pyruvate + L-alanine zwitterion  (intracellular)
   Genes: OTT_1170
   KEGG R09254